Exchange and demand reactions in an organism or community that the file does not name
Subsystem of SRR9222496.asm1 (Gibbons-Lab/2021_microbiome_course_data), a genome-scale metabolic model of an organism or community that the file does not name. It holds 233 reactions.

Boundary reactions, cytosol, leaves the system: P-Cresol; 4-Hydroxy-benzyl alcohol; Aminoacetaldehyde; Siroheme.
Boundary reactions, extracellular space, both ways: (R)-Propane-1,2-diol; (S)-Propane-1,2-diol; 1,4-alpha-D-glucan; 1,5-Diaminopentane; 2,5-diketo-D-gluconate; 2-Dehydro-D-gluconate; 2 Hydroxymethyl phenol; N 2 methyl 3 5 dinitrophenyl 4 methyl 3 5 dinitroaniline; 2 methylpropanoic acid; 2-Phosphoglycolate; N N bis 3 5 dinitrotolyl amine; 3-Methylbutanoic acid; 3 methylbutanoic acid; 4-Aminobutanoate; 4-Amino-5-hydroxymethyl-2-methylpyrimidine; Trans 4 Hydroxy L proline; 5-Dehydro-D-gluconate; 5'-deoxyribose; 6-Phospho-D-gluconate; L-alanine-L-glutamate; Alpha L Arabinan; L-Cysteate; Acetaldehyde; N-Acetyl-D-glucosamine; N-Acetyl-D-mannosamine; N-Acetylneuraminate; R Acetoin; Acetamide; Adenine; Ala L asp L; Ala L glu L; D-Alanine; L-Alanine; D-Alanyl-D-alanine; D-Allose; N-Acetyl-D-glucosamine(anhydrous)N-Acetylmuramic acid; L-Arabinose; Alpha-L-Arabinan (3 subunits); Arbutin; L-Arginine; L-Ascorbate; L-Asparagine; Arsenite; L-Aspartate; Beta Alaninamide; Biotin; Butyrate (n-C4:0); Benzoate; Benzaldehyde; Benzyl alcohol; Calcium; L-Carnosine; Cellobiose; Cys Gly; Choline; Choline sulfate; N,N'-diacetylchitobiose; Citrate; Chloride; Carboxymycobactin T (R=8 carbon, final carbon is carboxyl group); CO2; Carbon monoxide; Co2+; L-Carnitine; Copper; L-Cysteine; Deoxycytidine; Dextrin; 4,5-dihydroxy-2,3-pentanedione; Deoxyribose; 1-deoxy-D-xylulose; Enterochelin; Formaldehyde; Fe2+; Iron (Fe3+); Fe(III)dicitrate; Ferrypyoverdine P putida KT2440 specific; Fe-enterobactin; Folate; Formamide; D-Fructose; L-fuculose; Fumarate; Sn-Glycero-3-phosphoethanolamine; Beta D-Galactose; D-Galactose; Galactomannan(n=4 repeat units mannose, alpha-1,4 man); Galactomannan(n=6 repeat units mannose, alpha-1,4 man); Galactitol; D-Glucosamine; Glycolaldehyde; D-Glucose; Alpha D-glucose; Glucomannan (n=4 repeat units, glc beta-1,4 man); Glucomannan (n=6 repeat units, glc beta-1,4 man); L-Glutamine; L-Glutamate; Beta-1,3/1,4-glucan (Barley, n=4, Glc beta1->3,4 Glc); Beta-1,3/1,4-glucan (Barley, n=6, Glc beta1->3,4 Glc); Glyoxylate; Gly asn L; Gly asp L; Glycine; Gly glu L; Gly pro L C7H12N2O3; Glycine betaine; Glycerol 3-phosphate; Glycolate; Reduced glutathione; Guanine; H2O; Hydrogen sulfide; H+; Hydroxylamine; Bicarbonate; L-Histidine; Hydroquinone; Hexanoate (n-C6:0); Hypoxanthine; Isobutanol; L-Isoleucine; Indole; Myo-Inositol; Iron bound extracellular staphyloferrin A; Iron bound extracellular staphyloferrin B; Potassium; L-Lactate; Lactose; L-Leucine; Laminaribiose; L-Lysine; L-Lyxose; M-Xylene; D-Malate; L-Malate; Maltose; Maltoheptaose; Maltohexaose; Maltotriose; Maltotetraose; D-Mannose; 2(alpha-D-Mannosyl)-D-glycerate; Mannotetraose; Melibiose; Methanol; Met L ala L C8H16N2O3S; D-Methionine; L-Methionine; L methionine R oxide; L Methionine S oxide.
Boundary reactions, extracellular space, both ways: Magnesium; Manganese; D-Mannitol 1-phosphate; D-Mannitol; Molybdate; Methanesulfonate; Nitrogen; Ammonium; Nitrite; Nitrate; Nitric oxide; O2; Ornithine; Oxalate; P-methyltoluene; Phenylacetaldehyde; Phenylethyl alcohol; Phenethylamine; L-Phenylalanine; Protoheme; Phosphate; Propionate (n-C3:0); Propanoyl phosphate; Diphosphate; L-Proline; L-Prolinylglycine; Proline-histidine-glutamine tripeptide; Pentanoate; Putrescine; Pyoverdine P putida specific; Raffinose; D-Ribose; Riboflavin C17H20N4O6; L-Rhamnose; Sulfur; Salicylate; Salmochelin-S4; Salmochelin-S4-Fe-III; Salicin; D-Sorbitol; Selenate; D-Serine; L-Serine; Serine-glutamine-glycine tripeptide; Selenite; Sulfite; Sulfate; Spermidine; Starch; Staphyloferrin A; Staphyloferrin B; Succinate; Sucrose; D-tartrate; L-tartrate; Taurine; Tetrathionate; Tagatose; Thiamin; L-Threonine; Thymine; 2 4 6 Trinitrotoluene; Toluene; Trehalose; L-Tryptophan; Thiosulfate; L-Tyrosine; Undecaprenyl diphosphate; Undecaprenyl phosphate; Uracil; Urate; L-Valine; Xanthine; Xylotriose; D-Xylose; Xylan (4 backbone units, 1 glcur side chain); Xylan (8 backbone units, 2 glcur side chain); Xylobiose; Zinc.